A KEGG organism pathway
Organism: Lacticaseibacillus styriensis (Prokaryotes > Bacteria > Bacilli > Lacticaseibacillus)
Projected from a reference pathway through KEGG orthologs, so not all of it need apply to this organism.
Only part of this genome's gene assignments is listed here. (part 2 of 3)

## Reaction sequence 18 (genes listed for only part of it)
Step 10: From the product of step 8: 6-Hydroxymethyl-7,8-dihydropterin diphosphate <=> Dihydropteroate. 6-Hydroxymethyl-7,8-dihydropterin diphosphate + 4-Aminobenzoate <=> Diphosphate + Dihydropteroate (R03067, EC 2.5.1.15). Catalysed by dihydropteroate synthase: folP.
Step 11: Dihydropteroate <=> Dihydrofolate. ATP + Dihydropteroate + L-Glutamate <=> ADP + Orthophosphate + Dihydrofolate (R02237, EC 6.3.2.12, 6.3.2.17). Catalysed by dihydrofolate synthase / folylpolyglutamate synthase: LACSTY_001238.
Step 12: Dihydrofolate <=> Tetrahydrofolate. Reaction R00936 or R00939.

## Reaction sequence 19 (genes listed for only part of it)
Step 1: CO2 + D-Ribulose 1,5-bisphosphate <=> 3-Phospho-D-glycerate. Reaction R00024.
Step 2: 3-Phospho-D-glycerate <=> 3-Phospho-D-glyceroyl phosphate. Reaction R01512 (LACSTY_000916), as in step 7 of reaction sequence 5.
Step 3: 3-Phospho-D-glyceroyl phosphate <=> D-Glyceraldehyde 3-phosphate. Reaction R01061 or R01063.
Step 4: D-Glyceraldehyde 3-phosphate <=> Glycerone phosphate. Reaction R01015 (tpiA), as in step 5 of reaction sequence 5.
Step 5: D-Glyceraldehyde 3-phosphate + Glycerone phosphate <=> D-Fructose 1,6-bisphosphate. Reaction R01068 (fba), as in step 4 of reaction sequence 5.
Step 6: D-Fructose 1,6-bisphosphate <=> D-Fructose 6-phosphate. D-Fructose 1,6-bisphosphate + H2O <=> D-Fructose 6-phosphate + Orthophosphate (R00762, EC 3.1.3.11). Catalysed by fructose-1,6-bisphosphatase III: LACSTY_001938.
Step 7: D-Fructose 6-phosphate + D-Glyceraldehyde 3-phosphate <=> D-Erythrose 4-phosphate + D-Xylulose 5-phosphate. Reaction R01067 (LACSTY_000378), as in step 1 of reaction sequence 10.
Step 8: D-Erythrose 4-phosphate + Glycerone phosphate <=> Sedoheptulose 1,7-bisphosphate. Sedoheptulose 1,7-bisphosphate <=> Glycerone phosphate + D-Erythrose 4-phosphate (R01829, EC 4.1.2.13). Catalysed by fructose-bisphosphate aldolase, class II: fba.
Step 9: From the product of step 7: D-Erythrose 4-phosphate + D-Fructose 6-phosphate <=> Sedoheptulose 7-phosphate + D-Glyceraldehyde 3-phosphate. Reaction R08575 (fsa), as in step 2 of reaction sequence 10.
Step 10: From the product of step 8: Sedoheptulose 1,7-bisphosphate <=> Sedoheptulose 7-phosphate. Reaction R01845.
Step 11: Sedoheptulose 7-phosphate + D-Glyceraldehyde 3-phosphate <=> D-Ribose 5-phosphate + D-Xylulose 5-phosphate. Reaction R01641 (LACSTY_000378), as in step 3 of reaction sequence 10.
Step 12: D-Ribose 5-phosphate <=> D-Ribulose 5-phosphate. Reaction R01056 (rpiA), as in step 5 of reaction sequence 10.
Step 13: From the product of step 11: D-Xylulose 5-phosphate <=> D-Ribulose 5-phosphate. Reaction R01529.
Step 14: D-Ribulose 5-phosphate <=> D-Ribulose 1,5-bisphosphate. Reaction R01523.

## Reaction sequence 20 (genes listed for only part of it)
Step 1: beta-D-Glucose 6-phosphate <=> D-Glucono-1,5-lactone 6-phosphate. beta-D-Glucose 6-phosphate + NADP+ <=> D-Glucono-1,5-lactone 6-phosphate + NADPH + H+ (R02736, EC 1.1.1.363, 1.1.1.49). Catalysed by glucose-6-phosphate 1-dehydrogenase: zwf (LACSTY_000668). Alternatively: beta-D-Glucose 6-phosphate + NAD+ <=> D-Glucono-1,5-lactone 6-phosphate + NADH + H+ (R10907, EC 1.1.1.363). Catalysed by glucose-6-phosphate 1-dehydrogenase: zwf.
Step 2: D-Glucono-1,5-lactone 6-phosphate <=> 6-Phospho-D-gluconate. Reaction R02035.
Step 3: 6-Phospho-D-gluconate <=> D-Ribulose 5-phosphate. 6-Phospho-D-gluconate + NADP+ <=> D-Ribulose 5-phosphate + CO2 + NADPH + H+ (R01528, EC 1.1.1.44). Catalysed by 6-phosphogluconate dehydrogenase: gnd (LACSTY_000235), gndA (LACSTY_001637). Alternatively: 6-Phospho-D-gluconate + NAD+ <=> D-Ribulose 5-phosphate + CO2 + NADH + H+ (R10221, EC 1.1.1.343). Catalysed by 6-phosphogluconate dehydrogenase: gnd, gndA.
Step 4: D-Ribulose 5-phosphate <=> D-Xylulose 5-phosphate. Reaction R01529.
Step 5: From the product of step 3: D-Ribulose 5-phosphate <=> D-Ribose 5-phosphate. Reaction R01056 (rpiA), as in step 5 of reaction sequence 10.
Step 6: D-Ribose 5-phosphate + D-Xylulose 5-phosphate <=> Sedoheptulose 7-phosphate + D-Glyceraldehyde 3-phosphate. Reaction R01641 (LACSTY_000378), as in step 3 of reaction sequence 10.
Step 7: Sedoheptulose 7-phosphate + D-Glyceraldehyde 3-phosphate <=> D-Erythrose 4-phosphate + D-Fructose 6-phosphate. Reaction R08575 (fsa), as in step 2 of reaction sequence 10.
Step 8: D-Erythrose 4-phosphate + D-Xylulose 5-phosphate <=> D-Fructose 6-phosphate + D-Glyceraldehyde 3-phosphate. Reaction R01067 (LACSTY_000378), as in step 1 of reaction sequence 10.
Step 9: D-Fructose 6-phosphate <=> alpha-D-Glucose 6-phosphate. Reaction R13199.
Step 10: alpha-D-Glucose 6-phosphate <=> beta-D-Glucose 6-phosphate. Reaction R02739.

## Reaction sequence 21 (genes listed for only part of it)
Step 1: Acetyl-CoA <=> Acetoacetyl-CoA. Reaction R00238.
Step 2: Acetoacetyl-CoA + Acetyl-CoA <=> (S)-3-Hydroxy-3-methylglutaryl-CoA. Reaction R01978.
Step 3: (S)-3-Hydroxy-3-methylglutaryl-CoA <=> (R)-Mevalonate. Reaction R02082.
Step 4: (R)-Mevalonate <=> (R)-5-Phosphomevalonate. ATP + (R)-Mevalonate <=> ADP + (R)-5-Phosphomevalonate (R02245, EC 2.7.1.36). Catalysed by mevalonate kinase: mvk (LACSTY_001465).
Step 5: (R)-5-Phosphomevalonate <=> (R)-5-Diphosphomevalonate. ATP + (R)-5-Phosphomevalonate <=> ADP + (R)-5-Diphosphomevalonate (R03245, EC 2.7.4.2). Catalysed by phosphomevalonate kinase: LACSTY_001033.
Step 6: (R)-5-Diphosphomevalonate <=> Isopentenyl diphosphate. ATP + (R)-5-Diphosphomevalonate <=> ADP + Orthophosphate + Isopentenyl diphosphate + CO2 (R01121, EC 4.1.1.33). Catalysed by diphosphomevalonate decarboxylase: mvaD (LACSTY_001466).
Step 7: Isopentenyl diphosphate <=> Dimethylallyl diphosphate (R01123, EC 5.3.3.2). Catalysed by isopentenyl-diphosphate Delta-isomerase: fni (LACSTY_001467).

## Reaction sequence 22 (genes listed for only part of it)
Step 1: UMP <=> UDP. ATP + UMP <=> ADP + UDP (R00158, EC 2.7.4.22). Catalysed by uridylate kinase: pyrH (LACSTY_001541).
Step 2: UDP <=> UTP. ATP + UDP <=> ADP + UTP (R00156, EC 2.7.4.6). Catalysed by nucleoside-diphosphate kinase: ndk.
Step 3: UTP <=> CTP. Reaction R00571 or R00573.
Step 4: CTP <=> CDP. ATP + CDP <=> ADP + CTP (R00570, EC 2.7.4.6). Catalysed by nucleoside-diphosphate kinase: ndk.

## Reaction sequence 23 (genes listed for only part of it)
Step 1: Tetrahydrofolate <=> 5,10-Methylenetetrahydrofolate. 5,10-Methylenetetrahydrofolate + Glycine + H2O <=> Tetrahydrofolate + L-Serine (R00945, EC 2.1.2.1). Catalysed by glycine hydroxymethyltransferase: glyA (LACSTY_001158).
Step 2: 5,10-Methylenetetrahydrofolate <=> 5,10-Methenyltetrahydrofolate. 5,10-Methylenetetrahydrofolate + NADP+ <=> 5,10-Methenyltetrahydrofolate + NADPH (R01220, EC 1.5.1.5). Catalysed by methylenetetrahydrofolate dehydrogenase (NADP+) / methenyltetrahydrofolate cyclohydrolase: folD (LACSTY_001596).
Step 3: 5,10-Methenyltetrahydrofolate <=> 10-Formyltetrahydrofolate. 5,10-Methenyltetrahydrofolate + H2O <=> 10-Formyltetrahydrofolate + H+ (R01655, EC 3.5.4.9). Catalysed by methylenetetrahydrofolate dehydrogenase (NADP+) / methenyltetrahydrofolate cyclohydrolase: folD.
Step 4: 10-Formyltetrahydrofolate <=> Tetrahydrofolate. Reaction R00943.

## Further reactions
- Acetyl-CoA <=> Malonyl-CoA. ATP + Acetyl-CoA + HCO3- <=> ADP + Orthophosphate + Malonyl-CoA (R00742, EC 6.4.1.2). Catalysed by acetyl-CoA carboxylase biotin carboxyl carrier protein: accB (LACSTY_002015).
- Fumarate <=> (S)-Malate. (S)-Malate <=> Fumarate + H2O (R01082, EC 4.2.1.2). Catalysed by fumarate hydratase, class II: LACSTY_002314.
- Catechol <=> 2-Hydroxymuconate semialdehyde. Catechol + Oxygen <=> 2-Hydroxymuconate semialdehyde (R00816, EC 1.13.11.2). Catalysed by catechol 2,3-dioxygenase: LACSTY_001151.
- Acetaldehyde <=> Acetyl-CoA. Acetaldehyde + CoA + NAD+ <=> Acetyl-CoA + NADH + H+ (R00228, EC 1.2.1.10). Catalysed by acetaldehyde dehydrogenase / alcohol dehydrogenase: adhE (LACSTY_000666).
- 4-Methylcatechol <=> 2-Hydroxy-5-methyl-cis,cis-muconic semialdehyde. 4-Methylcatechol + Oxygen <=> 2-Hydroxy-5-methyl-cis,cis-muconic semialdehyde (R05295, EC 1.13.11.2). Catalysed by catechol 2,3-dioxygenase: LACSTY_001151.
- Pyruvate <=> Phosphoenolpyruvate. ATP + Pyruvate + Orthophosphate <=> AMP + Phosphoenolpyruvate + Diphosphate (R00206, EC 2.7.9.1). Catalysed by pyruvate, orthophosphate dikinase: ppdK (LACSTY_002260).
- 2-Oxoglutarate <=> L-Glutamate. L-Glutamate + NADP+ + H2O <=> 2-Oxoglutarate + Ammonia + NADPH + H+ (R00248, EC 1.4.1.4). Catalysed by glutamate dehydrogenase (NADP+): gdhA (LACSTY_000513).
- L-Methionine <=> S-Adenosyl-L-methionine. Orthophosphate + Diphosphate + S-Adenosyl-L-methionine <=> ATP + L-Methionine + H2O (R00177, EC 2.5.1.6). Catalysed by S-adenosylmethionine synthetase: metK (LACSTY_000836).
- Pyruvate <=> (S)-2-Acetolactate. (S)-2-Acetolactate + CO2 <=> 2 Pyruvate (R00226, EC 2.2.1.6). Catalysed by acetolactate synthase I/II/III large subunit: alsS (LACSTY_001800).
- 3-Methyl-2-oxobutanoic acid <=> L-Valine. L-Valine + 2-Oxoglutarate <=> 3-Methyl-2-oxobutanoic acid + L-Glutamate (R01214, EC 2.6.1.42). Catalysed by branched-chain amino acid aminotransferase: LACSTY_001935.
- 2-Oxobutanoate <=> (S)-2-Aceto-2-hydroxybutanoate. Pyruvate + 2-Oxobutanoate <=> (S)-2-Aceto-2-hydroxybutanoate + CO2 (R08648, EC 2.2.1.6). Catalysed by acetolactate synthase I/II/III large subunit: alsS.
- (S)-3-Methyl-2-oxopentanoic acid <=> L-Isoleucine. L-Isoleucine + 2-Oxoglutarate <=> (S)-3-Methyl-2-oxopentanoic acid + L-Glutamate (R02199, EC 2.6.1.42). Catalysed by branched-chain amino acid aminotransferase: LACSTY_001935.
- L-2-Aminoadipate <=> 2-Oxoadipate. L-2-Aminoadipate + 2-Oxoglutarate <=> 2-Oxoadipate + L-Glutamate (R01939, EC 2.6.1.39). Catalysed by 2-aminoadipate transaminase: LACSTY_002570.
- L-Glutamate <=> L-Glutamyl-tRNA(Glu). tRNA(Glu) + L-Glutamate + ATP <=> L-Glutamyl-tRNA(Glu) + Diphosphate + AMP (R05578, EC 6.1.1.24). Catalysed by nondiscriminating glutamyl-tRNA synthetase: gltX (LACSTY_002244).
- Coproporphyrinogen III <=> Protoporphyrinogen IX. Coproporphyrinogen III + 2 S-Adenosyl-L-methionine <=> Protoporphyrinogen IX + 2 CO2 + 2 L-Methionine + 2 5'-Deoxyadenosine (R06895, EC 1.3.98.3). Catalysed by oxygen-independent coproporphyrinogen III oxidase: hemW (LACSTY_001525).
- Protoporphyrin <=> Heme. Protoporphyrin + Fe2+ <=> Heme + 2 H+ (R00310, EC 4.98.1.1). Catalysed by protoporphyrin/coproporphyrin ferrochelatase: hemH (LACSTY_001884).
- Glyoxylate + L-Glutamate <=> 2-Oxoglutarate + Glycine. Glycine + 2-Oxoglutarate <=> Glyoxylate + L-Glutamate (R00372, EC 2.6.1.-). Catalysed by 2-aminoadipate transaminase: LACSTY_002570.
- Glyoxylate <=> Glycine. L-Alanine + Glyoxylate <=> Pyruvate + Glycine (R00369, EC 2.6.1.-). Catalysed by 2-aminoadipate transaminase: LACSTY_002570.
- Glycine <=> Ammonia. Glycine + Tetrahydrofolate + NAD+ <=> 5,10-Methylenetetrahydrofolate + Ammonia + CO2 + NADH + H+ (R01221, EC 1.4.1.27). Catalysed by dihydrolipoyl dehydrogenase: lpdA (LACSTY_001298).
- Malonyl-[acp] methyl ester <=> 3-Ketoglutaryl-[acp] methyl ester. Malonyl-[acp] methyl ester + Malonyl-[acyl-carrier protein] <=> 3-Ketoglutaryl-[acp] methyl ester + CO2 + Acyl-carrier protein (R10115, EC 2.3.1.179). Catalysed by 3-oxoacyl-[acyl-carrier-protein] synthase II: fabF.
- 3-Hydroxyglutaryl-[acp] methyl ester <=> Enoylglutaryl-[acp] methyl ester. 3-Hydroxyglutaryl-[acp] methyl ester <=> Enoylglutaryl-[acp] methyl ester + H2O (R10117, EC 4.2.1.59). Catalysed by 3-hydroxyacyl-[acyl-carrier-protein] dehydratase: fabZ.
- Glutaryl-[acp] methyl ester <=> 3-Ketopimeloyl-[acp] methyl ester. Glutaryl-[acp] methyl ester + Malonyl-[acyl-carrier protein] <=> 3-Ketopimeloyl-[acp] methyl ester + CO2 + Acyl-carrier protein (R10119, EC 2.3.1.179). Catalysed by 3-oxoacyl-[acyl-carrier-protein] synthase II: fabF.
- 3-Hydroxypimeloyl-[acp] methyl ester <=> Enoylpimeloyl-[acp] methyl ester. 3-Hydroxypimeloyl-[acp] methyl ester <=> Enoylpimeloyl-[acp] methyl ester + H2O (R10121, EC 4.2.1.59). Catalysed by 3-hydroxyacyl-[acyl-carrier-protein] dehydratase: fabZ.
- Guanosine <=> alpha-D-Ribose 1-phosphate. Guanosine + Orthophosphate <=> Guanine + alpha-D-Ribose 1-phosphate (R02147, EC 2.4.2.1). Catalysed by purine-nucleoside phosphorylase: deoD (LACSTY_000271).
- Adenylyl-[sulfur-carrier protein] <=> Thiocarboxy-[sulfur-carrier protein]. [Enzyme]-S-sulfanylcysteine + Adenylyl-[sulfur-carrier protein] + Reduced acceptor <=> AMP + Thiocarboxy-[sulfur-carrier protein] + [Enzyme]-cysteine + Acceptor (R07461, EC 2.8.1.4). Catalysed by tRNA uracil 4-sulfurtransferase: thiI (LACSTY_001235).
- 4-Amino-5-hydroxymethyl-2-methylpyrimidine diphosphate + 2-(2-Carboxy-4-methylthiazol-5-yl)ethyl phosphate <=> Thiamin monophosphate. 4-Amino-5-hydroxymethyl-2-methylpyrimidine diphosphate + 2-(2-Carboxy-4-methylthiazol-5-yl)ethyl phosphate <=> Thiamin monophosphate + Diphosphate + CO2 (R10712, EC 2.5.1.3). Catalysed by thiamine-phosphate pyrophosphorylase: thiE.
- beta-D-Glucuronoside <=> D-Glucuronate. H2O + beta-D-Glucuronoside <=> D-Glucuronate + Alcohol (R01478, EC 3.2.1.31). Catalysed by beta-glucuronidase: uidA (LACSTY_000033).
- D-Xylulose <=> D-Xylulose 5-phosphate. ATP + D-Xylulose <=> ADP + D-Xylulose 5-phosphate (R01639, EC 2.7.1.17). Catalysed by xylulokinase: xylB (LACSTY_000362).
- N-Succinyl-LL-2,6-diaminoheptanedioate <=> LL-2,6-Diaminoheptanedioate. N-Succinyl-LL-2,6-diaminoheptanedioate + H2O <=> Succinate + LL-2,6-Diaminoheptanedioate (R02734, EC 3.5.1.18). Catalysed by succinyl-diaminopimelate desuccinylase: LACSTY_001175.
- L-Homoserine <=> O-Phospho-L-homoserine. ATP + L-Homoserine <=> ADP + O-Phospho-L-homoserine (R01771, EC 2.7.1.39). Catalysed by homoserine kinase: thrB (LACSTY_002051).
- L-Cystathionine <=> L-Homocysteine. L-Cystathionine + H2O <=> L-Homocysteine + Ammonia + Pyruvate (R01286, EC 4.4.1.13). Catalysed by cysteine-S-conjugate beta-lyase: LACSTY_002726; cysteine-S-conjugate beta-lyase: LACSTY_000365, LACSTY_000849.
- L-Homocysteine <=> L-Methionine. 5-Methyltetrahydropteroyltri-L-glutamate + L-Homocysteine <=> Tetrahydropteroyltri-L-glutamate + L-Methionine (R04405, EC 2.1.1.14). Catalysed by 5-methyltetrahydropteroyltriglutamate--homocysteine methyltransferase: metE (LACSTY_000503).
- (GlcA)2 (GlcNAc)1 (S)1 <=> (GlcA)1 (GlcNAc)1 (S)1. G13040 + H2O <=> G09660 + D-Glucuronate (R07818, EC 3.2.1.31). Catalysed by beta-glucuronidase: uidA.
- Coproporphyrin III <=> Fe-coproporphyrin III. Fe-coproporphyrin III + 2 H+ <=> Coproporphyrin III + Fe2+ (R11329, EC 4.99.1.9). Catalysed by protoporphyrin/coproporphyrin ferrochelatase: hemH.
- Deamino-NAD+ <=> NAD+. ATP + Deamino-NAD+ + Ammonia <=> AMP + Diphosphate + NAD+ (R00189, EC 6.3.1.5). Catalysed by NAD+ synthase: nadE (LACSTY_001760).
- L-Leucine <=> 4-Methyl-2-oxopentanoate. L-Leucine + 2-Oxoglutarate <=> 4-Methyl-2-oxopentanoate + L-Glutamate (R01090, EC 2.6.1.42). Catalysed by branched-chain amino acid aminotransferase: LACSTY_001935.
- Enzyme N6-(dihydrolipoyl)lysine <=> Enzyme N6-(lipoyl)lysine. Enzyme N6-(dihydrolipoyl)lysine + NAD+ <=> Enzyme N6-(lipoyl)lysine + NADH + H+ (R07618, EC 1.8.1.4). Catalysed by dihydrolipoyl dehydrogenase: lpdA.
- D-Fructose 6-phosphate <=> D-Mannose 6-phosphate. D-Mannose 6-phosphate <=> D-Fructose 6-phosphate (R00772, EC 5.3.1.8). Catalysed by mannose-6-phosphate isomerase: manA (LACSTY_000288).
- 4-(Cytidine 5'-diphospho)-2-C-methyl-D-erythritol <=> 2-Phospho-4-(cytidine 5'-diphospho)-2-C-methyl-D-erythritol. 4-(Cytidine 5'-diphospho)-2-C-methyl-D-erythritol + ATP <=> 2-Phospho-4-(cytidine 5'-diphospho)-2-C-methyl-D-erythritol + ADP (R05634, EC 2.7.1.148). Catalysed by 4-diphosphocytidyl-2-C-methyl-D-erythritol kinase: ispE (LACSTY_002509).
- N-(L-Arginino)succinate <=> L-Arginine + Fumarate. N-(L-Arginino)succinate <=> Fumarate + L-Arginine (R01086, EC 4.3.2.1). Catalysed by argininosuccinate lyase: argH (LACSTY_002834).
- Anthraniloyl-CoA <=> 2-Methylquinolin-4-ol. Anthraniloyl-CoA + 2 Malonyl-CoA <=> 2-Methylquinolin-4-ol + 3 CO2 + 3 CoA (R12049, EC 2.3.1.-). Catalysed by acyl carrier protein: LACSTY_002020.
- Indoleglycerol phosphate <=> Indole. Indoleglycerol phosphate <=> Indole + D-Glyceraldehyde 3-phosphate (R02340, EC 4.2.1.20). Catalysed by tryptophan synthase alpha chain: trpA (LACSTY_000579).
- Acetyl phosphate <=> Acetyl-CoA. Acetyl-CoA + Orthophosphate <=> CoA + Acetyl phosphate (R00230, EC 2.3.1.8). Catalysed by phosphate acetyltransferase: pta (LACSTY_000940).
- 5,10-Methylenetetrahydrofolate <=> 5-Methyltetrahydrofolate. 5-Methyltetrahydrofolate + NAD+ <=> 5,10-Methylenetetrahydrofolate + NADH + H+ (R07168, EC 1.5.1.54). Catalysed by methylenetetrahydrofolate reductase (NADH): metF (LACSTY_000502).
- D-Galactonate <=> 2-Dehydro-3-deoxy-D-galactonate. D-Galactonate <=> 2-Dehydro-3-deoxy-D-galactonate + H2O (R03033, EC 4.2.1.6). Catalysed by galactonate dehydratase: dgoD (LACSTY_002609).
- Adenosine <=> Inosine. Adenosine + H2O <=> Inosine + Ammonia (R01560, EC 3.5.4.4). Catalysed by adenosine deaminase: add (LACSTY_002097).
- Inosine <=> Hypoxanthine. Inosine + Orthophosphate <=> Hypoxanthine + alpha-D-Ribose 1-phosphate (R01863, EC 2.4.2.1). Catalysed by purine-nucleoside phosphorylase: deoD.
- Thiamin monophosphate <=> Thiamine. Thiamin monophosphate + H2O <=> Thiamine + Orthophosphate (R02135, EC 3.1.3.100). Catalysed by ribosome biogenesis GTPase / thiamine phosphate phosphatase: rsgA (LACSTY_001579).
- Thiamine <=> Thiamin diphosphate. ATP + Thiamine <=> AMP + Thiamin diphosphate (R00619, EC 2.7.6.2). Catalysed by thiamine pyrophosphokinase: LACSTY_001577.
- L-Glutamine <=> Carbamoyl phosphate. 2 ATP + L-Glutamine + HCO3- + H2O <=> 2 ADP + Orthophosphate + L-Glutamate + Carbamoyl phosphate (R00575, EC 6.3.5.5). Catalysed by carbamoyl-phosphate synthase large subunit: carB (LACSTY_001427).
- Carbamoyl phosphate <=> N-Carbamoyl-L-aspartate. Carbamoyl phosphate + L-Aspartate <=> Orthophosphate + N-Carbamoyl-L-aspartate (R01397, EC 2.1.3.2). Catalysed by aspartate carbamoyltransferase catalytic subunit: LACSTY_001430.
- Orotate + 5-Phospho-alpha-D-ribose 1-diphosphate <=> Orotidine 5'-phosphate. Orotidine 5'-phosphate + Diphosphate <=> Orotate + 5-Phospho-alpha-D-ribose 1-diphosphate (R01870, EC 2.4.2.10). Catalysed by orotate phosphoribosyltransferase: pyrE (LACSTY_001424).
- Orotidine 5'-phosphate <=> UMP. Orotidine 5'-phosphate <=> UMP + CO2 (R00965, EC 4.1.1.23). Catalysed by orotidine-5'-phosphate decarboxylase: pyrF (LACSTY_001425).
- L-Threonine <=> 2-Oxobutanoate. L-Threonine <=> 2-Oxobutanoate + Ammonia (R00996, EC 4.3.1.19). Catalysed by threonine dehydratase: tdcB (LACSTY_002078).
- 1-(2-Carboxyphenylamino)-1-deoxy-D-ribulose 5-phosphate <=> Indoleglycerol phosphate. 1-(2-Carboxyphenylamino)-1-deoxy-D-ribulose 5-phosphate <=> Indoleglycerol phosphate + CO2 + H2O (R03508, EC 4.1.1.48). Catalysed by indole-3-glycerol phosphate synthase: trpC (LACSTY_000582).
- Indoleglycerol phosphate <=> L-Tryptophan. L-Serine + Indoleglycerol phosphate <=> L-Tryptophan + D-Glyceraldehyde 3-phosphate + H2O (R02722, EC 4.2.1.20). Catalysed by tryptophan synthase alpha chain: trpA.
- D-Glucuronate <=> D-Fructuronate (R01482, EC 5.3.1.12). Catalysed by glucuronate isomerase: uxaC (LACSTY_000038).
- L-Tyrosine <=> 3-(4-Hydroxyphenyl)pyruvate. L-Tyrosine + 2-Oxoglutarate <=> 3-(4-Hydroxyphenyl)pyruvate + L-Glutamate (R00734, EC 2.6.1.9). Catalysed by histidinol-phosphate aminotransferase: hisC.
- 3-Oxopropanoate <=> Acetyl-CoA. 3-Oxopropanoate + CoA + NAD+ <=> Acetyl-CoA + CO2 + NADH + H+ (R00705, EC 1.2.1.18, 1.2.1.27). Catalysed by malonate-semialdehyde dehydrogenase (acetylating) / methylmalonate-semialdehyde dehydrogenase: LACSTY_000223.
- 3-Oxopropanoate <=> Acetyl-CoA. 3-Oxopropanoate + CoA + NADP+ <=> Acetyl-CoA + CO2 + NADPH + H+ (R00706, EC 1.2.1.18). Catalysed by malonate-semialdehyde dehydrogenase (acetylating) / methylmalonate-semialdehyde dehydrogenase: LACSTY_000223.
- O-Phospho-L-homoserine <=> L-Threonine. O-Phospho-L-homoserine + H2O <=> L-Threonine + Orthophosphate (R01466, EC 4.2.3.1). Catalysed by threonine synthase: thrC (LACSTY_002052).
- L-Ascorbate 6-phosphate <=> 3-Dehydro-L-gulonate 6-phosphate. L-Ascorbate 6-phosphate + H2O <=> 3-Dehydro-L-gulonate 6-phosphate (R07677, EC 3.1.1.-). Catalysed by L-ascorbate 6-phosphate lactonase: ulaG (LACSTY_000342), ulaG (LACSTY_002723).
- D-Galacturonate <=> D-Tagaturonate (R01983, EC 5.3.1.12). Catalysed by glucuronate isomerase: uxaC.
- L-Serine <=> Pyruvate. L-Serine <=> Pyruvate + Ammonia (R00220, EC 4.3.1.17, 4.3.1.19). Catalysed by L-serine dehydratase: sdaAB (LACSTY_001195), sdaAA (LACSTY_001196); threonine dehydratase: tdcB.
- L-Glutamate + L-Cysteine <=> gamma-L-Glutamyl-L-cysteine. ATP + L-Glutamate + L-Cysteine <=> ADP + Orthophosphate + gamma-L-Glutamyl-L-cysteine (R00894, EC 6.3.2.2). Catalysed by glutamate---cysteine ligase: LACSTY_001192.
- D-arabino-Hex-3-ulose 6-phosphate <=> D-Fructose 6-phosphate (R05339, EC 5.3.1.27). Catalysed by 6-phospho-3-hexuloisomerase: hxlB (LACSTY_002812).
- Dihydrolipoylprotein <=> Lipoylprotein. Dihydrolipoylprotein + NAD+ <=> Lipoylprotein + NADH + H+ (R03815, EC 1.8.1.4). Catalysed by dihydrolipoyl dehydrogenase: lpdA.
- (S)-1-Pyrroline-5-carboxylate <=> L-Proline. L-Proline + NAD+ <=> (S)-1-Pyrroline-5-carboxylate + NADH + H+ (R01248, EC 1.5.1.2). Catalysed by pyrroline-5-carboxylate reductase: proC.
- Phenylpyruvate <=> L-Phenylalanine. L-Phenylalanine + 2-Oxoglutarate <=> Phenylpyruvate + L-Glutamate (R00694, EC 2.6.1.9). Catalysed by histidinol-phosphate aminotransferase: hisC.
- O-Acetyl-L-serine + Hydrogen sulfide <=> L-Cysteine. O-Acetyl-L-serine + Hydrogen sulfide <=> L-Cysteine + Acetate (R00897, EC 2.5.1.47). Catalysed by cysteine synthase: cysK (LACSTY_000479).
- Starch <=> D-Glucose 1-phosphate. Starch + Orthophosphate <=> Amylose + D-Glucose 1-phosphate (R02111, EC 2.4.1.1). Catalysed by glycogen phosphorylase: LACSTY_001930.
- UDP-N-acetyl-alpha-D-glucosamine <=> UDP-N-acetyl-D-mannosamine (R00420, EC 5.1.3.14). Catalysed by UDP-N-acetylglucosamine 2-epimerase (non-hydrolysing): wecB (LACSTY_001907).
- 2-Oxoadipate <=> Glutaryl-CoA. 2-Oxoadipate + CoA + NAD+ <=> Glutaryl-CoA + CO2 + NADH + H+ (R01933, EC 1.2.1.-). Catalysed by dihydrolipoyl dehydrogenase: lpdA.
- Malonyl-[acyl-carrier protein] + Hexadecanoyl-[acp] <=> 3-Oxostearoyl-[acp]. Hexadecanoyl-[acp] + Malonyl-[acyl-carrier protein] <=> 3-Oxostearoyl-[acp] + Acyl-carrier protein + CO2 (R07762, EC 2.3.1.179). Catalysed by 3-oxoacyl-[acyl-carrier-protein] synthase II: fabF.
- (3R)-3-Hydroxyoctadecanoyl-[acyl-carrier protein] <=> (2E)-Octadecenoyl-[acp]. (3R)-3-Hydroxyoctadecanoyl-[acyl-carrier protein] <=> (2E)-Octadecenoyl-[acp] + H2O (R07764, EC 2.3.1.-, 4.2.1.-). Catalysed by 3-hydroxyacyl-[acyl-carrier-protein] dehydratase: fabZ.
- CoA <=> Acyl-carrier protein. CoA + Apo-[acyl-carrier protein] <=> Adenosine 3',5'-bisphosphate + Acyl-carrier protein (R01625, EC 2.7.8.7). Catalysed by holo-[acyl-carrier protein] synthase: acpS (LACSTY_002480).
- Propanoyl-CoA <=> Propanoyl phosphate. Propanoyl-CoA + Orthophosphate <=> Propanoyl phosphate + CoA (R00921, EC 2.3.1.8). Catalysed by phosphate acetyltransferase: pta.
- L-Glutamate <=> L-Glutamine. L-Glutamine + H2O <=> L-Glutamate + Ammonia (R00256, EC 3.5.1.2, 6.3.5.5). Catalysed by carbamoyl-phosphate synthase large subunit: carB; phosphoribosylformylglycinamidine synthase subunit PurQ / glutaminase: purQ.
- Pyruvate <=> Acetyl phosphate. Pyruvate + Orthophosphate + Oxygen <=> Acetyl phosphate + Hydrogen peroxide + CO2 (R00207, EC 1.2.3.3). Catalysed by pyruvate oxidase: spxB (LACSTY_000353), LACSTY_000453, spxB (LACSTY_002042).
- Acetyl phosphate <=> Acetate. Acetyl phosphate + H2O <=> Acetate + Orthophosphate (R00317, EC 3.6.1.7). Catalysed by acylphosphatase: LACSTY_001633.
- Pyruvate <=> Acetyl-CoA. Pyruvate + CoA + NAD+ <=> Acetyl-CoA + CO2 + NADH + H+ (R00209, EC 1.2.1.104). Catalysed by pyruvate dehydrogenase E1 component subunit alpha: pdhA (LACSTY_001295); pyruvate dehydrogenase E1 component subunit beta: LACSTY_001296; dihydrolipoyl dehydrogenase: lpdA.
- Pyruvate <=> Acetyl-CoA. Acetyl-CoA + Formate <=> CoA + Pyruvate (R00212, EC 2.3.1.54). Catalysed by formate C-acetyltransferase: pflB (LACSTY_001394).
- Pyruvate <=> (R)-Lactate. (R)-Lactate + NAD+ <=> Pyruvate + NADH + H+ (R00704, EC 1.1.1.28). Catalysed by D-lactate dehydrogenase: LACSTY_002058.
- Pyruvate <=> L-Cysteine. L-Cysteine + H2O <=> Hydrogen sulfide + Pyruvate + Ammonia (R00782, EC 4.4.1.13). Catalysed by cysteine-S-conjugate beta-lyase: LACSTY_002726; cysteine-S-conjugate beta-lyase: LACSTY_000365, LACSTY_000849.
- L-Cystine <=> Thiocysteine. L-Cystine + H2O <=> Pyruvate + Ammonia + Thiocysteine (R02408, EC 4.4.1.13). Catalysed by cysteine-S-conjugate beta-lyase: LACSTY_002726; cysteine-S-conjugate beta-lyase: LACSTY_000365, LACSTY_000849.
- D-Alanine <=> O-D-Alanyl-poly(ribitol phosphate). ATP + D-Alanine + Poly(ribitol phosphate) <=> AMP + Diphosphate + O-D-Alanyl-poly(ribitol phosphate) (R02718, EC 6.1.1.13). Catalysed by D-alanine--poly(phosphoribitol) ligase subunit 1: dltA (LACSTY_000684); D-alanine--poly(phosphoribitol) ligase subunit 2: dltC (LACSTY_000686).
- Phosphoenolpyruvate <=> Pyruvate. Nucleoside triphosphate + Pyruvate <=> NDP + Phosphoenolpyruvate (R02320, EC 2.7.1.40). Catalysed by pyruvate kinase: pyk.
- 2-Oxoglutarate <=> Succinyl-CoA. 2-Oxoglutarate + CoA + NAD+ <=> Succinyl-CoA + CO2 + NADH + H+ (R08549, EC 1.2.1.105). Catalysed by dihydrolipoyl dehydrogenase: lpdA.
- D-Glutamate <=> D-Glutamine. D-Glutamine + H2O <=> D-Glutamate + Ammonia (R01579, EC 3.5.1.2). Catalysed by phosphoribosylformylglycinamidine synthase subunit PurQ / glutaminase: purQ.
- 2-Hydroxy-6-oxoocta-2,4,7-trienoate <=> 3-Vinylcatechol. 3-Vinylcatechol + Oxygen <=> 2-Hydroxy-6-oxoocta-2,4,7-trienoate (R05404, EC 1.13.11.2). Catalysed by catechol 2,3-dioxygenase: LACSTY_001151.
- (S)-Methylmalonate semialdehyde <=> Propanoyl-CoA. (S)-Methylmalonate semialdehyde + CoA + NAD+ <=> Propanoyl-CoA + CO2 + NADH + H+ (R00935, EC 1.2.1.27). Catalysed by malonate-semialdehyde dehydrogenase (acetylating) / methylmalonate-semialdehyde dehydrogenase: LACSTY_000223.
- 2-Deoxy-5-keto-D-gluconic acid 6-phosphate <=> 2-Deoxy-5-keto-D-gluconic acid. 2-Deoxy-5-keto-D-gluconic acid + ATP <=> 2-Deoxy-5-keto-D-gluconic acid 6-phosphate + ADP (R05661, EC 2.7.1.92). Catalysed by 5-dehydro-2-deoxygluconokinase: iolC (LACSTY_000225).
- GTP <=> Guanosine 3'-diphosphate 5'-triphosphate. ATP + GTP <=> AMP + Guanosine 3'-diphosphate 5'-triphosphate (R00429, EC 2.7.6.5). Catalysed by GTP diphosphokinase / guanosine-3',5'-bis(diphosphate) 3'-diphosphatase: LACSTY_001500.
- Guanosine 3',5'-bis(diphosphate) <=> GDP. Guanosine 3',5'-bis(diphosphate) + H2O <=> GDP + Diphosphate (R00336, EC 3.1.7.2). Catalysed by GTP diphosphokinase / guanosine-3',5'-bis(diphosphate) 3'-diphosphatase: LACSTY_001500.
- GDP <=> GTP. GTP + Pyruvate <=> GDP + Phosphoenolpyruvate (R00430, EC 2.7.1.40). Catalysed by pyruvate kinase: pyk.
- Guanine <=> GMP. GMP + Diphosphate <=> Guanine + 5-Phospho-alpha-D-ribose 1-diphosphate (R01229, EC 2.4.2.8). Catalysed by hypoxanthine phosphoribosyltransferase: hpt (LACSTY_002465).
- Xanthine <=> Xanthosine 5'-phosphate. Xanthosine 5'-phosphate + Diphosphate <=> Xanthine + 5-Phospho-alpha-D-ribose 1-diphosphate (R02142, EC 2.4.2.8). Catalysed by hypoxanthine phosphoribosyltransferase: hpt.
- Xanthosine <=> Xanthine. Xanthosine + Orthophosphate <=> Xanthine + alpha-D-Ribose 1-phosphate (R02297, EC 2.4.2.1). Catalysed by purine-nucleoside phosphorylase: deoD.
- GTP <=> dGTP. dGTP + Thioredoxin disulfide + H2O <=> GTP + Thioredoxin (R02020, EC 1.17.4.2). Catalysed by ribonucleoside-triphosphate reductase (thioredoxin): nrdJ (LACSTY_002175).
- Deoxyguanosine <=> Guanine. Deoxyguanosine + Orthophosphate <=> Guanine + 2-Deoxy-D-ribose 1-phosphate (R01969, EC 2.4.2.1). Catalysed by purine-nucleoside phosphorylase: deoD.
- GTP <=> dGTP. GTP + Formate <=> dGTP + CO2 + H2O (R11633, EC 1.1.98.6). Catalysed by ribonucleoside-triphosphate reductase (formate): nrdD (LACSTY_000128).
- Tetrahydrofolate <=> 10-Formyltetrahydrofolate. L-Methionyl-tRNA + 10-Formyltetrahydrofolate <=> Tetrahydrofolate + N-Formylmethionyl-tRNA (R03940, EC 2.1.2.9). Catalysed by methionyl-tRNA formyltransferase: fmt (LACSTY_001583).
- Tetrahydrofolate <=> 5,10-Methenyltetrahydrofolate. 5'-Phosphoribosylglycinamide + 5,10-Methenyltetrahydrofolate + H2O <=> 5'-Phosphoribosyl-N-formylglycinamide + Tetrahydrofolate (R04326, EC 2.1.2.2). Catalysed by phosphoribosylglycinamide formyltransferase 1: purN.
- Adenosine <=> Adenine. Adenosine + Orthophosphate <=> Adenine + alpha-D-Ribose 1-phosphate (R01561, EC 2.4.2.1). Catalysed by purine-nucleoside phosphorylase: deoD.
- AMP <=> Adenine. AMP + Diphosphate <=> Adenine + 5-Phospho-alpha-D-ribose 1-diphosphate (R00190, EC 2.4.2.7). Catalysed by adenine phosphoribosyltransferase: LACSTY_001515.

Name of this pathway: Metabolic pathways - Lacticaseibacillus styriensis
KEGG pathway lsb01100
